Path2Models BMID000000142481: Pyrimidine metabolism
Organism: Listeria monocytogenes N53-1
65 reactions and 45 genes.
The model assigns no subsystems; reactions are grouped by the KEGG pathway of their KEGG reaction, so a group may be only a fragment of its pathway. Arrows are two-way because the pipeline did not curate directions.

- UDP + ADP ⇌ ATP + UMP(2-) in the intracellular. ATP:UMP phosphotransferase (EC 2.7.4.14, 2.7.4.22, 2.7.4.25, 2.7.4.4), encoded by BN419_1543 or BN419_2329.
- uracil + 5-phosphoribosyl diphosphate ⇌ diphosphate(3-) + UMP(2-) in the intracellular. UMP:diphosphate phospho-alpha-D-ribosyltransferase (EC 2.4.2.9), encoded by BN419_2216 or BN419_3014.
- orotate + 5-phosphoribosyl diphosphate ⇌ diphosphate(3-) + orotidine 5'-phosphate(3-) in the intracellular. Orotidine-5'-phosphate:diphosphate phospho-alpha-D-ribosyl-transferase (EC 2.4.2.10), encoded by BN419_2204.
- H(+) + orotidine 5'-phosphate(3-) ⇌ CO(2) + UMP(2-) in the intracellular. orotidine-5'-phosphate carboxy-lyase (UMP-forming) (EC 4.1.1.23), encoded by BN419_2205.
- H(+) + ADP + UMP(2-) ⇌ uridine + ATP in the intracellular. ATP:uridine 5'-phosphotransferase (EC 2.7.1.48), encoded by BN419_1755.
- 2 H(+) + UDP + UMP(2-) ⇌ UTP (3-) + uridine in the intracellular. UTP:uridine 5'-phosphotransferase (EC 2.7.1.48), encoded by BN419_1755.
- H(+) + uridine + GTP ⇌ H(+) + GDP(2-) + UMP(2-) in the intracellular. GTP:uridine 5'-phosphotransferase (EC 2.7.1.48), encoded by BN419_1755.
- H(+) + cytidine + GTP ⇌ H(+) + GDP(2-) + CMP in the intracellular. GTP:cytidine 5'-phosphotransferase (EC 2.7.1.-, 2.7.1.48), encoded by BN419_1755.
- 2 H(+) + UMP(2-) + IDP ⇌ uridine + ITP(3-) in the intracellular. ITP:uridine 5'-phosphotransferase (EC 2.7.1.48), encoded by BN419_1755.
- 2 H(+) + CMP + IDP ⇌ cytidine + ITP(3-) in the intracellular. ITP:cytidine 5'-phosphotransferase (EC 2.7.1.48), encoded by BN419_1755.
- H(+) + CMP + ADP ⇌ ATP + cytidine in the intracellular. ATP:cytidine 5'-phosphotransferase (EC 2.7.1.-, 2.7.1.48, 2.7.1.76), encoded by BN419_1755.
- 2 H(+) + UDP + CMP ⇌ UTP (3-) + cytidine in the intracellular. UTP:cytidine 5'-phosphotransferase (EC 2.7.1.48), encoded by BN419_1755.
- H(+) + CMP + dADP ⇌ dATP + cytidine in the intracellular. dATP:cytidine 5'-phosphotransferase (EC 2.7.1.48), encoded by BN419_1755.
- 2 H(+) + CMP + dGDP ⇌ cytidine + dGTP(3-) in the intracellular. dGTP:cytidine 5'-phosphotransferase (EC 2.7.1.48), encoded by BN419_1755.
- 2 H(+) + dTDP + CMP ⇌ cytidine + dTTP(3-) in the intracellular. dTTP:cytidine 5'-phosphotransferase (EC 2.7.1.48), encoded by BN419_1755.
- 2 H(+) + CMP + dCDP ⇌ cytidine + dCTP(3-) in the intracellular. dCTP:cytidine 5'-phosphotransferase (EC 2.7.1.48), encoded by BN419_1755.
- 2 H(+) + CMP + dUDP ⇌ cytidine + dUTP(3-) in the intracellular. dUTP:cytidine 5'-phosphotransferase (EC 2.7.1.48), encoded by BN419_1755.
- H2O + CMP ⇌ cytidine + phosphate in the intracellular. Cytidine-5'-monophosphate phosphohydrolase (EC 3.1.3.1, 3.1.3.2, 3.1.3.5), encoded by BN419_0141.
- H(+) + H2O + cytidine ⇌ NH4(+) + uridine in the intracellular. Cytidine aminohydrolase (EC 3.5.4.5), encoded by BN419_1714.
- 2 H(+) + CTP(3-) + ADP + phosphate ⇌ UTP (3-) + NH4(+) + ATP in the intracellular. UTP:ammonia ligase (ADP-forming) (EC 6.3.4.2), encoded by BN419_3041.
- H(+) + H2O + dCMP(2-) ⇌ NH4(+) + dUMP in the intracellular. dCMP aminohydrolase (EC 3.5.4.12, 3.5.4.14), encoded by BN419_1740.
- H2O + dUTP(3-) ⇌ H(+) + diphosphate(3-) + dUMP in the intracellular. dUTP nucleotidohydrolase (EC 3.6.1.19, 3.6.1.23), encoded by BN419_2028 or BN419_1457.
- dUDP + ADP ⇌ dUMP + ATP in the intracellular. ATP:dUMP phosphotransferase (EC 2.7.4.14, 2.7.4.22, 2.7.4.25, 2.7.4.4, 2.7.4.9, 2.7.4.-), encoded by BN419_3196.
- (6R)-5,10-methylenetetrahydrofolate + dUMP ⇌ dTMP + dihydrofolate(2-) in the intracellular. 5,10-Methylenetetrahydrofolate:dUMP C-methyltransferase (EC 2.1.1.45), encoded by BN419_2257.
- dTDP + ADP ⇌ dTMP + ATP in the intracellular. ATP:dTMP phosphotransferase (EC 2.7.4.12, 2.7.4.9), encoded by BN419_3196.
- H2O + dTMP ⇌ thymidine + phosphate in the intracellular. Thymidylate 5'-phosphohydrolase (EC 3.1.3.35, 3.1.3.5), encoded by BN419_0141.
- diphosphate(3-) + A 3'-phosphopolynucleotide ⇌ UTP (3-) + A 3'-phosphopolynucleotide in the intracellular. UTP:RNA uridylyltransferase (EC 2.7.7.48, 2.7.7.52, 2.7.7.6), encoded by BN419_0296 or BN419_0297 or BN419_2199 or BN419_3042 or BN419_3099.
- UDP + A 3'-phosphopolynucleotide ⇌ A 3'-phosphopolynucleotide + phosphate in the intracellular. polyribonucleotide:phosphate uridylyltransferase (EC 2.7.7.8), encoded by BN419_1563.
- A 3'-phosphopolynucleotide + CTP(3-) ⇌ diphosphate(3-) + A 3'-phosphopolynucleotide in the intracellular. CTP:RNA cytidylyltransferase (DNA-directed) (EC 2.7.7.48, 2.7.7.6), encoded by BN419_0296 or BN419_0297 or BN419_2199 or BN419_3042 or BN419_3099.
- CDP + A 3'-phosphopolynucleotide ⇌ A 3'-phosphopolynucleotide + phosphate in the intracellular. polyribonucleotide:phosphate cytidylyltransferase (EC 2.7.7.8), encoded by BN419_1563.
- diphosphate(3-) + DNA ⇌ dCTP(3-) + DNA in the intracellular. Deoxycytidine triphosphate:DNA deoxynucleotidyltransferase (DNA-directed) (EC 2.7.7.7), encoded by BN419_0002 or BN419_0172 or BN419_1551 or BN419_1737 or BN419_1832 or BN419_1843 or BN419_3212 or BN419_3214.
- 2 H(+) + dCDP + UMP(2-) ⇌ uridine + dCTP(3-) in the intracellular. dCTP:uridine 5'-phosphotransferase (EC 2.7.1.48), encoded by BN419_1755.
- thioredoxin + CTP(3-) ⇌ thioredoxin disulfide + H2O + dCTP(3-) in the intracellular. 2'-Deoxyuridine 5'-triphosphate:oxydized-thioredoxin 2'-oxidoreductase (EC 1.17.4.2), encoded by BN419_0324.
- H(+) + ATP + dCDP ⇌ dCTP(3-) + ADP in the intracellular. ATP:dCDP phosphotransferase (EC 2.7.4.6), encoded by BN419_2318.
- thioredoxin + UDP ⇌ thioredoxin disulfide + H2O + dUDP in the intracellular. 2'-Deoxyuridine 5'-diphosphate:oxidized-thioredoxin 2'-oxidoreductase (EC 1.17.4.1), encoded by BN419_2598 or BN419_2599.
- 2 H(+) + dUDP + UMP(2-) ⇌ uridine + dUTP(3-) in the intracellular. dUTP:uridine 5'-phosphotransferase (EC 2.7.1.48), encoded by BN419_1755.
- thioredoxin disulfide + H2O + dUTP(3-) ⇌ UTP (3-) + thioredoxin in the intracellular. 2'-Deoxyuridine 5'-triphosphate:oxydized-thioredoxin 2'-oxidoreductase (EC 1.17.4.2), encoded by BN419_0324.
- H(+) + thioredoxin disulfide + NADPH ⇌ thioredoxin + NADP(+) in the intracellular. NADPH:oxidized-thioredoxin oxidoreductase (EC 1.6.4.5, 1.8.1.9), encoded by BN419_2354 or BN419_2847 or BN419_2946.
- thioredoxin + CDP ⇌ thioredoxin disulfide + H2O + dCDP in the intracellular. 2'-Deoxycytidine diphosphate:oxidized-thioredoxin 2'-oxidoreductase (EC 1.17.4.1), encoded by BN419_2598 or BN419_2599.
- dCDP + ADP ⇌ dCMP(2-) + ATP in the intracellular. ATP:dCMP phosphotransferase (EC 2.7.4.14, 2.7.4.25, 2.7.4.-), encoded by BN419_2329.
- H2O + dCMP(2-) ⇌ 2'-deoxycytidine + phosphate in the intracellular. 2'-Deoxycytidine 5'-monophosphate phosphohydrolase (EC 3.1.3.-, 3.1.3.5), encoded by BN419_0141.
- H(+) + H2O + 2'-deoxycytidine ⇌ NH4(+) + 2'-deoxyuridine in the intracellular. Deoxycytidine aminohydrolase (EC 3.5.4.14, 3.5.4.5), encoded by BN419_1714.
- 2'-deoxyuridine + phosphate ⇌ uracil + 2-deoxy-alpha-D-ribose 1-phosphate(2-) in the intracellular. deoxyuridine:orthophosphate 2-deoxy-D-ribosyltransferase (EC 2.4.2.1, 2.4.2.2, 2.4.2.23, 2.4.2.4), encoded by BN419_2235 or BN419_2345.
- H2O + pseudouridine 5'-phosphate(2-) ⇌ uracil + D-ribose 5-phosphate in the intracellular. uracil hydro-lyase (adding D-ribose 5-phosphate;pseudouridine-5'-phosphate-forming) (EC 3.2.-.-, 4.2.1.70), encoded by BN419_2774.
- H2O + dCDP ⇌ H(+) + dCMP(2-) + phosphate in the intracellular. dCDP nucleotidohydrolase (EC 3.6.1.12, 3.6.1.15, 3.6.1.19, 3.6.1.6, 3.6.1.9), encoded by BN419_2329.
- H(+) + UDP + ATP ⇌ UTP (3-) + ADP in the intracellular. ATP:UDP phosphotransferase (EC 2.7.4.6), encoded by BN419_2318.
- 2 H(+) + CTP(3-) + ADP + L-glutamate + phosphate ⇌ UTP (3-) + H2O + ATP + L-glutamine zwitterion in the intracellular. UTP:L-glutamine amido-ligase (ADP-forming) (EC 6.3.4.2), encoded by BN419_3041.
- H2O + 2 ATP + L-glutamine zwitterion + bicarbonate ⇌ 2 H(+) + carbamoyl phosphate(2-) + 2 ADP + L-glutamate + phosphate in the intracellular. hydrogen-carbonate:L-glutamine amido-ligase (ADP-forming, carbamate-phosphorylating) (EC 6.3.5.5), encoded by BN419_2208 or BN419_2209.
- H(+) + N-carbamoyl-L-aspartate(2-) + phosphate ⇌ carbamoyl phosphate(2-) + L-aspartate(1-) in the intracellular. carbamoyl-phosphate:L-aspartate carbamoyltransferase (EC 2.1.3.2), encoded by BN419_2213.
- H(+) + diphosphate(3-) + UMP(2-) ⇌ UTP (3-) + H2O in the intracellular. Uridine triphosphate pyrophosphohydrolase (EC 3.1.3.31, 3.1.4.1, 3.6.1.19, 3.6.1.23, 3.6.1.8, 3.6.1.9), encoded by BN419_1457.
- H(+) + ATP + dUDP ⇌ dUTP(3-) + ADP in the intracellular. ATP:dUDP phosphotransferase (EC 2.7.4.6), encoded by BN419_2318.
- H(+) + dADP + UMP(2-) ⇌ dATP + uridine in the intracellular. dATP:uridine 5'-phosphotransferase (EC 2.7.1.48), encoded by BN419_1755.
- 2 H(+) + dGDP + UMP(2-) ⇌ uridine + dGTP(3-) in the intracellular. dGTP:uridine 5'-phosphotransferase (EC 2.7.1.48), encoded by BN419_1755.
- 2 H(+) + dTDP + UMP(2-) ⇌ uridine + dTTP(3-) in the intracellular. dTTP:uridine 5'-phosphotransferase (EC 2.7.1.48), encoded by BN419_1755.
- diphosphate(3-) + DNA ⇌ dTTP(3-) + DNA in the intracellular. deoxythymidine triphosphate:DNA deoxynucleotidyltransferase (DNA-directed) (EC 2.7.7.7), encoded by BN419_0002 or BN419_0172 or BN419_1551 or BN419_1737 or BN419_1832 or BN419_1843 or BN419_3212 or BN419_3214.
- H(+) + dTDP + ATP ⇌ dTTP(3-) + ADP in the intracellular. ATP:dTDP phosphotransferase (EC 2.7.4.6), encoded by BN419_2318.
- H2O + UMP(2-) ⇌ uridine + phosphate in the intracellular. Uridine 5'-monophosphate phosphohydrolase (EC 3.1.3.1, 3.1.3.2, 3.1.3.25, 3.1.3.31, 3.1.3.5, 3.1.4.16), encoded by BN419_0141.
- cytidine + phosphate ⇌ alpha-D-ribose 1-phosphate(2-) + cytosine in the intracellular. Cytidine:orthophosphate alpha-D-ribosyltransferase (EC 2.4.2.2), encoded by BN419_2394.
- H2O + cytidine ⇌ beta-D-ribose + cytosine in the intracellular. Cytidine ribohydrolase (EC 3.2.2.1, 3.2.2.3, 3.2.2.8), encoded by BN419_2394.
- orotate + succinate(2-) ⇌ (S)-dihydroorotate + fumarate(2-) in the intracellular. (S)-dihydroorotate:fumarate oxidoreductase (EC 1.3.98.1), encoded by BN419_2206.
- H2O + (S)-dihydroorotate ⇌ H(+) + N-carbamoyl-L-aspartate(2-) in the intracellular. (S)-dihydroorotate amidohydrolase (EC 3.5.2.3), encoded by BN419_2210.
- orotate + a quinol ⇌ a quinone + (S)-dihydroorotate in the intracellular. (S)-dihydroorotate:quinone oxidoreductase (EC 1.3.5.2), encoded by BN419_2206.
- H(+) + NADH(2-) + orotate ⇌ (S)-dihydroorotate + NAD(+) in the intracellular. (S)-dihydroorotate:NAD+ oxidoreductase (EC 1.3.1.14, 1.3.3.2, 1.3.99.11), encoded by BN419_2206.
- H(+) + CDP + ATP ⇌ CTP(3-) + ADP in the intracellular. ATP:CDP phosphotransferase (EC 2.7.4.3, 2.7.4.6), encoded by BN419_2318.
- CDP + ADP ⇌ ATP + CMP in the intracellular. ATP:CMP phosphotransferase (EC 2.7.4.14, 2.7.4.25, 2.7.4.3), encoded by BN419_2329.